# De Novo Triacylglycerol Biosynthesis TG(a-21:0/a-17:0/i-24:0) (SMP0038327, PW039231)

Organism: Homo sapiens
Category: Metabolic

## Description
A triglyceride (TG, triacylglycerol, TAG, or triacylglyceride) is an ester derived from glycerol and three fatty acids. Triglycerides are the main constituents of body fat in humans and other animals, as well as vegetable fat. They are also present in the blood to enable the bidirectional transference of adipose fat and blood glucose from the liver, and are a major component of human skin oils. (Wikipedia) De novo biosynthesis of triglycerides is also known as the phosphatidic acid pathway, and it is mainly associated with the liver and adipose tissue. All membrane-localized enzymes are coloured dark green in the image. First, dihydroxyacetone phosphate (or glycerone phosphate) from glycolysis is used by the cytosolic enzyme glycerol-3-phosphate dehydrogenase [NAD(+)] to synthesize sn-glycerol 3-phosphate. Second, the mitochondrial outer membrane enzyme glycerol-3-phosphate acyltransferase esterifies an acyl-group to the sn-1 position of sn-glycerol 3-phosphate to form 1-acyl-sn-glycerol 3-phosphate (lysophosphatidic acid or LPA). The next three steps are localized to the endoplasmic reticulum membrane. The enzyme 1-acyl-sn-glycerol-3-phosphate acyltransferase converts LPA into phosphatidic acid (1,2-diacyl-sn-glycerol 3-phosphate) by esterifying an acyl-group to the sn-2 position of the glycerol backbone. Next, magnesium-dependent phosphatidate phosphatase catalyzes the conversion of phosphatidic acid into diacylglycerol. Last, the enzyme diacylglycerol O-acyltransferase synthesizes triacylglycerol from diacylglycerol and a fatty acyl-CoA.

## Proteins
Glycerol-3-phosphate acyltransferase 1, mitochondrial (GPAM, Q9HCL2); Glycerol-3-phosphate dehydrogenase [NAD(+)], cytoplasmic (GPD1, P21695); 1-acyl-sn-glycerol-3-phosphate acyltransferase alpha (AGPAT1, Q99943); Diacylglycerol O-acyltransferase 1 (DGAT1, O75907); Phosphatidate phosphatase LPIN1 (LPIN1, Q14693)

## Metabolites
Anteisoheneicosanoyl-CoA; Anteisoheptadecanoyl-CoA; Coenzyme A; DG(a-21:0/a-17:0/0:0); Dihydroxyacetone phosphate; Glycerol 3-phosphate; Hydrogen Ion; Isotetracosanoyl-CoA; LPA(a-21:0/0:0); NAD; NADH; PA(a-21:0/a-17:0); Phosphate; TG(a-21:0/a-17:0/i-24:0); Water

## Reactions and transport
1. NADH + Dihydroxyacetone phosphate + Hydrogen Ion => NAD + Glycerol 3-phosphate; catalysed by Glycerol-3-phosphate dehydrogenase [NAD(+)], cytoplasmic (GPD1)
2. Anteisoheneicosanoyl-CoA + Glycerol 3-phosphate => Coenzyme A + LPA(a-21:0/0:0); catalysed by Glycerol-3-phosphate acyltransferase 1, mitochondrial (GPAM)
3. Anteisoheptadecanoyl-CoA + LPA(a-21:0/0:0) => Coenzyme A + PA(a-21:0/a-17:0); catalysed by 1-acyl-sn-glycerol-3-phosphate acyltransferase alpha (AGPAT1)
4. Water + PA(a-21:0/a-17:0) => DG(a-21:0/a-17:0/0:0) + Phosphate; catalysed by Phosphatidate phosphatase LPIN1 (LPIN1)
5. Isotetracosanoyl-CoA + DG(a-21:0/a-17:0/0:0) => Coenzyme A + TG(a-21:0/a-17:0/i-24:0); catalysed by Diacylglycerol O-acyltransferase 1 (DGAT1)

## Linked pathways
Glycolysis via Dihydroxyacetone phosphate

## References
PMID 18238778, PMID 21873652, PMID 16214399, PMID 8944226, PMID 24549054, PMID 7772607, PMID 14702039, PMID 17974005